Pathway: Teichoic acid biosynthesis - Staphylococcus aureus subsp. aureus JKD6159 (CA-MRSA)
KEGG pathway suj00552
Organism: Staphylococcus aureus subsp. aureus JKD6159 (CA-MRSA) (Prokaryotes > Bacteria > Bacilli > Staphylococcus)
The steps and any description are KEGG's general ones. This genome's genes are matched to them by orthology.
Class: Metabolism > Glycan biosynthesis and metabolism

[Reactions]
* di-trans,poly-cis-Undecaprenyl diphosphate => di-trans,poly-cis-Undecaprenyl phosphate. di-trans,poly-cis-Undecaprenyl diphosphate + H2O <=> di-trans,poly-cis-Undecaprenyl phosphate + Orthophosphate (R05627, EC 3.6.1.27). Catalysed by undecaprenyl-diphosphatase: SAA6159_00638; undecaprenyl-diphosphatase: SAA6159_01284.
* UDP-N-acetyl-D-glucosamine + di-trans,poly-cis-Undecaprenyl phosphate => beta-GlcNAc-P-undecaprenol. UDP-N-acetyl-D-glucosamine + di-trans,poly-cis-Undecaprenyl phosphate <=> UDP + beta-GlcNAc-P-undecaprenol (R12808). Catalysed by lipoteichoic acid polyisoprenyl-phosphate beta-N-acetylglucosaminyltransferase: csbB (SAA6159_00659).
* beta-GlcNAc-P-undecaprenol + Polyglycerolphosphate lipoteichoic acid => (DAG)1 (Glc)2 (GlcNAc)1 (Gro)2 (*)1 (P)2. n beta-GlcNAc-P-undecaprenol + Polyglycerolphosphate lipoteichoic acid <=> n di-trans,poly-cis-Undecaprenyl phosphate + G13185 (R12811). Catalysed by lipoteichoic acid glycosylation protein: yfhO (SAA6159_01097).
* D-Alanine + (DAG)1 (Glc)2 (GlcNAc)1 (Gro)2 (*)1 (P)2 => (Ala)1 (DAG)1 (Glc)2 (GlcNAc)1 (Gro)2 (*)1 (P)2. ATP + D-Alanine + G13185 <=> AMP + Diphosphate + G13186 (R12812, EC 6.1.1.13). Catalysed by D-alanine--poly(phosphoribitol) ligase subunit 1: dltA (SAA6159_00791); membrane protein involved in D-alanine export: dltB (SAA6159_00792); D-alanine transfer protein: dltD (SAA6159_00794); D-alanine--poly(phosphoribitol) ligase subunit 2: dltC (SAA6159_00793).
* D-Alanine + (DAG)1 (Gal)2 (Glc)1 (Gro)2 (*)1 (P)2 => (Ala)1 (DAG)1 (Gal)2 (Glc)1 (Gro)2 (*)1 (P)2. ATP + D-Alanine + G13192 <=> AMP + Diphosphate + G13193 (R12904, EC 6.1.1.13). Catalysed by D-alanine--poly(phosphoribitol) ligase subunit 1: dltA; membrane protein involved in D-alanine export: dltB; D-alanine transfer protein: dltD; D-alanine--poly(phosphoribitol) ligase subunit 2: dltC.
* UDP-N-acetyl-D-glucosamine + di-trans,poly-cis-Undecaprenyl phosphate => N-Acetyl-alpha-D-glucosaminyl-diphospho-ditrans,octacis-undecaprenol. UDP-N-acetyl-D-glucosamine + di-trans,poly-cis-Undecaprenyl phosphate <=> N-Acetyl-alpha-D-glucosaminyl-diphospho-ditrans,octacis-undecaprenol + UMP (R12859, EC 2.7.8.33). Catalysed by UDP-GlcNAc:undecaprenyl-phosphate/decaprenyl-phosphate GlcNAc-1-phosphate transferase: SAA6159_00702.
* N-Acetyl-alpha-D-glucosaminyl-diphospho-ditrans,octacis-undecaprenol + UDP-N-acetyl-D-mannosamine => N-Acetyl-beta-D-mannosaminyl-(1->4)-N-acetyl-alpha-D-glucosaminyl-diphospho-ditrans,octacis-undecaprenol. UDP-N-acetyl-D-mannosamine + N-Acetyl-alpha-D-glucosaminyl-diphospho-ditrans,octacis-undecaprenol <=> N-Acetyl-beta-D-mannosaminyl-(1->4)-N-acetyl-alpha-D-glucosaminyl-diphospho-ditrans,octacis-undecaprenol + UDP (R06129, EC 2.4.1.187). Catalysed by N-acetylglucosaminyldiphosphoundecaprenol N-acetyl-beta-D-mannosaminyltransferase: SAA6159_00591.
* N-Acetyl-beta-D-mannosaminyl-(1->4)-N-acetyl-alpha-D-glucosaminyl-diphospho-ditrans,octacis-undecaprenol + CDP-glycerol => 4-O-[(2R)-1-Glycerophospho]-N-acetyl-beta-D-mannosaminyl-(1->4)-N-acetyl-alpha-D-glucosaminyl-diphospho-ditrans,octacis-undecaprenol. CDP-glycerol + N-Acetyl-beta-D-mannosaminyl-(1->4)-N-acetyl-alpha-D-glucosaminyl-diphospho-ditrans,octacis-undecaprenol <=> CMP + 4-O-[(2R)-1-Glycerophospho]-N-acetyl-beta-D-mannosaminyl-(1->4)-N-acetyl-alpha-D-glucosaminyl-diphospho-ditrans,octacis-undecaprenol (R12860, EC 2.7.8.44). Catalysed by teichoic acid glycerol-phosphate primase: SAA6159_00594.
* PolyGroP-WTA + UDP-D-glucose => alpha-Glycosylated WTA. n UDP-D-glucose + PolyGroP-WTA <=> n UDP + alpha-Glycosylated WTA (R12862, EC 2.4.1.52). Catalysed by poly(glycerol-phosphate) alpha-glucosyltransferase: SAA6159_00518, SAA6159_00519.
* D-Alanine + alpha-Glycosylated WTA => (Ala)1 (Glc)1 (GlcNAc)1 (Gro)2 (ManNAc)1 (*)1 (P)2 (PP-Und)1. ATP + D-Alanine + alpha-Glycosylated WTA <=> AMP + Diphosphate + G13180 (R12863, EC 6.1.1.13). Catalysed by D-alanine--poly(phosphoribitol) ligase subunit 1: dltA; membrane protein involved in D-alanine export: dltB; D-alanine transfer protein: dltD; D-alanine--poly(phosphoribitol) ligase subunit 2: dltC.
* CDP-ribitol + Und-PP-GlcNAc-ManNAc-GroP-RboP => PolyRboP-WTA. n CDP-ribitol + Und-PP-GlcNAc-ManNAc-GroP-RboP <=> n CMP + PolyRboP-WTA (R12865, EC 2.7.8.47). Catalysed by CDP-ribitol ribitolphosphotransferase / teichoic acid ribitol-phosphate polymerase: SAA6159_00230, SAA6159_00234.
* D-Alanine + beta-Glycosylated WTA => (Ala)1 (Glc)1 (GlcNAc)1 (Gro)1 (ManNAc)1 (Rib-ol)2 (*)1 (P)3 (PP-Und)1. ATP + D-Alanine + beta-Glycosylated WTA <=> AMP + Diphosphate + G13171 (R12867, EC 6.1.1.13). Catalysed by D-alanine--poly(phosphoribitol) ligase subunit 1: dltA; membrane protein involved in D-alanine export: dltB; D-alanine transfer protein: dltD; D-alanine--poly(phosphoribitol) ligase subunit 2: dltC.
* CDP-glycerol + 4-O-[(2R)-1-Glycerophospho]-N-acetyl-beta-D-mannosaminyl-(1->4)-N-acetyl-alpha-D-glucosaminyl-diphospho-ditrans,octacis-undecaprenol => (GlcNAc)1 (Gro)2 (ManNAc)1 (P)2 (PP-Und)1. CDP-glycerol + 4-O-[(2R)-1-Glycerophospho]-N-acetyl-beta-D-mannosaminyl-(1->4)-N-acetyl-alpha-D-glucosaminyl-diphospho-ditrans,octacis-undecaprenol <=> CMP + G13172 (R12868, EC 2.7.8.45). Catalysed by teichoic acid glycerol-phosphate transferase: SAA6159_00231.
* (GlcNAc)1 (Gro)2 (ManNAc)1 (P)2 (PP-Und)1 + CDP-ribitol => (GlcNAc)1 (Gro)2 (ManNAc)1 (Rib-ol)1 (*)1 (P)3 (PP-Und)1. n CDP-ribitol + G13172 <=> n CMP + G13173 (R12869, EC 2.7.8.14). Catalysed by CDP-ribitol ribitolphosphotransferase / teichoic acid ribitol-phosphate polymerase: SAA6159_00230, SAA6159_00234.
* (GlcNAc)1 (Gro)2 (ManNAc)1 (Rib-ol)1 (*)1 (P)3 (PP-Und)1 + UDP-N-acetyl-D-glucosamine => alpha-O-GlcNAcylated WTA. n UDP-N-acetyl-D-glucosamine + G13173 <=> n UDP + alpha-O-GlcNAcylated WTA (R12870, EC 2.4.1.70). Catalysed by poly(ribitol-phosphate) alpha-N-acetylglucosaminyltransferase: SAA6159_00892.
* D-Alanine + alpha-O-GlcNAcylated WTA => (Ala)1 (GlcNAc)2 (Gro)2 (ManNAc)1 (Rib-ol)1 (*)1 (P)3 (PP-Und)1. ATP + D-Alanine + alpha-O-GlcNAcylated WTA <=> AMP + Diphosphate + G13175 (R12871, EC 6.1.1.13). Catalysed by D-alanine--poly(phosphoribitol) ligase subunit 1: dltA; membrane protein involved in D-alanine export: dltB; D-alanine transfer protein: dltD; D-alanine--poly(phosphoribitol) ligase subunit 2: dltC.
* (GlcNAc)1 (Gro)2 (ManNAc)1 (Rib-ol)1 (*)1 (P)3 (PP-Und)1 + UDP-N-acetyl-D-glucosamine => beta-O-GlcNAcylated WTA. n UDP-N-acetyl-D-glucosamine + G13173 <=> n UDP + beta-O-GlcNAcylated WTA (R12872, EC 2.4.1.355). Catalysed by poly(ribitol-phosphate) beta-N-acetylglucosaminyltransferase: tarS (SAA6159_00235).
* D-Alanine + beta-O-GlcNAcylated WTA => (Ala)1 (GlcNAc)2 (Gro)2 (ManNAc)1 (Rib-ol)1 (*)1 (P)3 (PP-Und)1. ATP + D-Alanine + beta-O-GlcNAcylated WTA <=> AMP + Diphosphate + G13177 (R12873, EC 6.1.1.13). Catalysed by D-alanine--poly(phosphoribitol) ligase subunit 1: dltA; membrane protein involved in D-alanine export: dltB; D-alanine transfer protein: dltD; D-alanine--poly(phosphoribitol) ligase subunit 2: dltC.
* D-Alanine + (GlcNAc)2 (Gro)2 (ManNAc)1 (Rib-ol)1 (*)1 (P)3 (PP-Und)1 => (Ala)1 (GlcNAc)2 (Gro)2 (ManNAc)1 (Rib-ol)1 (*)1 (P)3 (PP-Und)1. ATP + D-Alanine + G13178 <=> AMP + Diphosphate + G13179 (R12875, EC 6.1.1.13). Catalysed by D-alanine--poly(phosphoribitol) ligase subunit 1: dltA; membrane protein involved in D-alanine export: dltB; D-alanine transfer protein: dltD; D-alanine--poly(phosphoribitol) ligase subunit 2: dltC.
* UDP-N-acetyl-alpha-D-glucosamine => UDP-2-acetamido-4-dehydro-2,6-dideoxyglucose. UDP-N-acetyl-alpha-D-glucosamine <=> UDP-2-acetamido-4-dehydro-2,6-dideoxyglucose + H2O (R10266, EC 4.2.1.135). Catalysed by UDP-N-acetylglucosamine 4,6-dehydratase: cap8D (SAA6159_00136).
* UDP-D-glucose + 1,2-Diacyl-sn-glycerol => beta-Glc-DAG. UDP-D-glucose + 1,2-Diacyl-sn-glycerol <=> UDP + beta-Glc-DAG (R12898, EC 2.4.1.315). Catalysed by processive 1,2-diacylglycerol beta-glucosyltransferase: SAA6159_00873.
* UDP-D-glucose + beta-Glc-DAG => Glc2-DAG. UDP-D-glucose + beta-Glc-DAG <=> UDP + Glc2-DAG (R12899, EC 2.4.1.315). Catalysed by processive 1,2-diacylglycerol beta-glucosyltransferase: SAA6159_00873.
* Phosphatidylglycerol + Glc2-DAG => GroP-Glc2DAG. Phosphatidylglycerol + Glc2-DAG <=> 1,2-Diacyl-sn-glycerol + GroP-Glc2DAG (R12900, EC 2.7.8.20). Catalysed by lipoteichoic acid synthase: ltaS (SAA6159_00673).
* Phosphatidylglycerol + GroP-Glc2DAG => Polyglycerolphosphate lipoteichoic acid. n Phosphatidylglycerol + GroP-Glc2DAG <=> n 1,2-Diacyl-sn-glycerol + Polyglycerolphosphate lipoteichoic acid (R12901). Catalysed by lipoteichoic acid synthase: ltaS.
* Phosphatidylglycerol + GroP-Gal-Glc-DAG => Polyglycerolphosphate lipoteichoic acid. n Phosphatidylglycerol + GroP-Gal-Glc-DAG <=> n 1,2-Diacyl-sn-glycerol + Polyglycerolphosphate lipoteichoic acid (R12813). Catalysed by lipoteichoic acid synthase: ltaS.

[Other genes on the map]
* SAA6159_01227: LCP family protein [K01005; EC 2.7.8.-]
* SAA6159_00912: polyisoprenyl-teichoic acid--peptidoglycan teichoic acid transferase [K01005; EC 2.7.8.-]
* SAA6159_02214: LCP family protein [K01005; EC 2.7.8.-]
